Microbial metabolism in diverse environments - Thermococcus aggregans
KEGG pathway tagg01120
Organism: Thermococcus aggregans (Prokaryotes > Archaea > Methanobacteriota > Thermococcus)
The steps and any description are KEGG's general ones. This genome's genes are matched to them by orthology.
Only part of this genome's gene assignments is listed here.
Class: Pathway map

## Pentose phosphate pathway, archaea, fructose-6P => ribose-5P (module M00580, complete in this genome)
1) D-Fructose 6-phosphate <=> D-arabino-Hex-3-ulose 6-phosphate. D-arabino-Hex-3-ulose 6-phosphate <=> D-Fructose 6-phosphate (R05339, EC 5.3.1.27). Catalysed by 3-hexulose-6-phosphate synthase / 6-phospho-3-hexuloisomerase: hxlA (NF865_00545).
2) D-arabino-Hex-3-ulose 6-phosphate <=> D-Ribulose 5-phosphate. D-Ribulose 5-phosphate + Formaldehyde <=> D-arabino-Hex-3-ulose 6-phosphate (R05338, EC 4.1.2.43). Catalysed by 3-hexulose-6-phosphate synthase / 6-phospho-3-hexuloisomerase: hxlA.
3) D-Ribulose 5-phosphate <=> D-Ribose 5-phosphate. D-Ribose 5-phosphate <=> D-Ribulose 5-phosphate (R01056, EC 5.3.1.6). Catalysed by ribose 5-phosphate isomerase A: rpiA (NF865_08645).

## Further reactions
- (S)-Methylmalonyl-CoA <=> (R)-Methylmalonyl-CoA. (R)-Methylmalonyl-CoA <=> (S)-Methylmalonyl-CoA (R02765, EC 5.1.99.1). Catalysed by methylmalonyl-CoA/ethylmalonyl-CoA epimerase: mce (NF865_04360).
- 2-Hydroxymuconate <=> gamma-Oxalocrotonate (R03966, EC 5.3.2.6). Catalysed by 4-oxalocrotonate tautomerase: NF865_05775.
- 2-Hydroxy-5-methyl-cis,cis-muconate <=> 2-Oxo-5-methyl-cis-muconate (R05389, EC 5.3.2.6). Catalysed by 4-oxalocrotonate tautomerase: NF865_05775.
- Acetyl-CoA <=> Pyruvate. 2 Reduced ferredoxin + Acetyl-CoA + CO2 + 2 H+ <=> 2 Oxidized ferredoxin + Pyruvate + CoA (R01196, EC 1.2.7.1). Catalysed by pyruvate ferredoxin oxidoreductase alpha subunit: porA (NF865_04245); pyruvate ferredoxin oxidoreductase beta subunit: porB (NF865_04240); pyruvate ferredoxin oxidoreductase delta subunit: porD (NF865_04250).
- Pyruvate <=> Phosphoenolpyruvate. ATP + Pyruvate + H2O <=> AMP + Phosphoenolpyruvate + Orthophosphate (R00199, EC 2.7.9.2). Catalysed by pyruvate, water dikinase: ppsA (NF865_01435).
- Pyruvate <=> Oxaloacetate. ATP + Pyruvate + HCO3- <=> ADP + Orthophosphate + Oxaloacetate (R00344, EC 6.4.1.1). Catalysed by pyruvate carboxylase subunit B: oadA (NF865_01625).
- (2S)-Ethylmalonyl-CoA <=> (2R)-Ethylmalonyl-CoA (R09979, EC 5.1.99.1). Catalysed by methylmalonyl-CoA/ethylmalonyl-CoA epimerase: mce.
- 2-Oxoglutarate <=> L-Glutamate. L-Glutamate + NADP+ + H2O <=> 2-Oxoglutarate + Ammonia + NADPH + H+ (R00248, EC 1.4.1.3). Catalysed by glutamate dehydrogenase (NAD(P)+): gdhA (NF865_07820).
- CO2 + D-Ribulose 1,5-bisphosphate <=> 3-Phospho-D-glycerate. D-Ribulose 1,5-bisphosphate + CO2 + H2O <=> 2 3-Phospho-D-glycerate (R00024, EC 4.1.1.39). Catalysed by ribulose-bisphosphate carboxylase large chain: rbcL (NF865_02990).
- 3-Phospho-D-glycerate <=> 3-Phospho-D-glyceroyl phosphate. ATP + 3-Phospho-D-glycerate <=> ADP + 3-Phospho-D-glyceroyl phosphate (R01512, EC 2.7.2.3). Catalysed by phosphoglycerate kinase: pgk (NF865_06670).
- D-Glyceraldehyde 3-phosphate <=> Glycerone phosphate (R01015, EC 5.3.1.1). Catalysed by triosephosphate isomerase (TIM): tpiA (NF865_05600).
- D-Glyceraldehyde 3-phosphate + Glycerone phosphate <=> D-Fructose 1,6-bisphosphate. D-Fructose 1,6-bisphosphate <=> Glycerone phosphate + D-Glyceraldehyde 3-phosphate (R01068, EC 4.1.2.13). Catalysed by fructose-bisphosphate aldolase, class I: fba (NF865_06755).
- D-Erythrose 4-phosphate + Glycerone phosphate <=> Sedoheptulose 1,7-bisphosphate. Sedoheptulose 1,7-bisphosphate <=> Glycerone phosphate + D-Erythrose 4-phosphate (R01829, EC 4.1.2.13). Catalysed by fructose-bisphosphate aldolase, class I: fba.
- D-Fructose 6-phosphate <=> alpha-D-Glucose 6-phosphate. alpha-D-Glucose 6-phosphate <=> D-Fructose 6-phosphate (R13199, EC 5.3.1.9). Catalysed by glucose-6-phosphate isomerase, archaeal: pgiA (NF865_09040).
- alpha-D-Glucose 6-phosphate <=> beta-D-Glucose 6-phosphate (R02739, EC 5.3.1.9). Catalysed by glucose-6-phosphate isomerase, archaeal: pgiA.
- Coenzyme M 7-mercaptoheptanoylthreonine-phosphate heterodisulfide <=> Coenzyme B + Coenzyme M. Coenzyme B + Coenzyme M + 2 Reduced ferredoxin + 2 CO2 + 2 H+ <=> Coenzyme M 7-mercaptoheptanoylthreonine-phosphate heterodisulfide + 2 Oxidized ferredoxin + 2 Formate (R11944, EC 1.8.98.6). Catalysed by formate dehydrogenase (coenzyme F420) alpha subunit: NF865_01295.
- Sulfate <=> Adenylyl sulfate. ATP + Sulfate <=> Diphosphate + Adenylyl sulfate (R00529, EC 2.7.7.4). Catalysed by sulfate adenylyltransferase: sat (NF865_02060).
- Adenylyl sulfate <=> 3'-Phosphoadenylyl sulfate. ATP + Adenylyl sulfate <=> ADP + 3'-Phosphoadenylyl sulfate (R00509, EC 2.7.1.25). Catalysed by adenylylsulfate kinase: cysC (NF865_02085).
- Acetate <=> Acetyl-CoA. ATP + Acetate + CoA <=> ADP + Acetyl-CoA + Orthophosphate (R00229, EC 6.2.1.13). Catalysed by acetate---CoA ligase (ADP-forming) subunit alpha: NF865_06975.
- Pyruvate <=> Phosphoenolpyruvate. ATP + Pyruvate <=> ADP + Phosphoenolpyruvate (R00200, EC 2.7.1.40). Catalysed by pyruvate kinase: pyk (NF865_00350).
- L-Glutamate <=> 2-Oxoglutarate. L-Glutamate + NAD+ + H2O <=> 2-Oxoglutarate + Ammonia + NADH + H+ (R00243, EC 1.4.1.3). Catalysed by glutamate dehydrogenase (NAD(P)+): gdhA.
- D-Glyceraldehyde 3-phosphate <=> 3-Phospho-D-glycerate. D-Glyceraldehyde 3-phosphate + H2O + 2 Oxidized ferredoxin <=> 3-Phospho-D-glycerate + 2 H+ + 2 Reduced ferredoxin (R07159, EC 1.2.7.6). Catalysed by glyceraldehyde-3-phosphate dehydrogenase (ferredoxin): gor (NF865_05605).
- 2-Phospho-D-glycerate <=> 3-Phospho-D-glycerate (R01518, EC 5.4.2.12). Catalysed by 2,3-bisphosphoglycerate-independent phosphoglycerate mutase: NF865_04855.
- alpha-D-Glucose 6-phosphate <=> beta-D-Fructose 6-phosphate (R02740, EC 5.3.1.9). Catalysed by glucose-6-phosphate isomerase, archaeal: pgiA.
- Formate <=> CO2. Formate + Coenzyme F420 <=> CO2 + Reduced coenzyme F420 (R10797, EC 1.17.98.3). Catalysed by formate dehydrogenase (coenzyme F420) alpha subunit: NF865_01295.
- Ammonia <=> L-Glutamine. ATP + L-Glutamate + Ammonia <=> ADP + Orthophosphate + L-Glutamine (R00253, EC 6.3.1.2). Catalysed by glutamine synthetase: glnA (NF865_03605).
- Polysulfide <=> Polysulfide + Hydrogen sulfide. Hydrogen + Polysulfide(n) <=> Hydrogen sulfide + Polysulfide(n-1) (R10390, EC 1.12.98.4). Catalysed by sulfhydrogenase subunit gamma (sulfur reductase): hydG (NF865_01285); sulfhydrogenase subunit beta (sulfur reductase): hydB (NF865_01290).
- Hydrogen sulfide <=> Sulfur. Hydrogen sulfide + NAD+ <=> Sulfur + NADH + H+ (R10419, EC 1.8.1.18). Catalysed by CoA-dependent NAD(P)H sulfur oxidoreductase: cdr (NF865_01480).
- Hydrogen sulfide <=> Sulfur. Hydrogen sulfide + NADP+ <=> Sulfur + NADPH + H+ (R10438, EC 1.8.1.18). Catalysed by CoA-dependent NAD(P)H sulfur oxidoreductase: cdr.
- D-Glucose 1-phosphate <=> UDP-glucose. UTP + D-Glucose 1-phosphate <=> Diphosphate + UDP-glucose (R00289, EC 2.7.7.9). Catalysed by UTP--glucose-1-phosphate uridylyltransferase: galU (NF865_02230).
- D-Fructose 1-phosphate <=> Glycerone phosphate. D-Fructose 1-phosphate <=> Glycerone phosphate + D-Glyceraldehyde (R02568, EC 4.1.2.13). Catalysed by fructose-bisphosphate aldolase, class I: fba.
- D-Glucose 1-phosphate <=> alpha-D-Glucose 6-phosphate (R00959, EC 5.4.2.2). Catalysed by phosphomannomutase / phosphoglucomutase: glmM (NF865_01550).
- 2,4-Diamino-6-nitrotoluene <=> 2,4-Diamino-6-hydroxylaminotoluene (R08034, EC 1.2.7.1). Catalysed by pyruvate ferredoxin oxidoreductase alpha subunit: porA; pyruvate ferredoxin oxidoreductase beta subunit: porB; pyruvate ferredoxin oxidoreductase delta subunit: porD.

## Modules complete in this genome
- Pentose phosphate pathway, archaea, fructose-6P => ribose-5P (M00580)
- Sulfur reduction, sulfur => sulfide (M00986)
